G177_carveme (liaochen1988/Deep_learning_metabolomics_Sergei): Transport
Organism: an organism or community that the file does not name
72 reactions and 51 genes.
The model file names no subsystems; reactions are grouped by the subsystem or pathway that their identifiers have in BiGG, VMH, KEGG or MetaCyc, so a group may be only a fragment of its pathway.

1. Acetoacetate transport (transport mechanism unknown - evidence from biolog data) (ACAC_Et)
   Acetoacetate [extracellular space] <-> Acetoacetate [cytosol]

2. N-Acetyl-D-glucosamine transport via PEP:Pyr PTS (ACGApts)
   N-Acetyl-D-glucosamine [extracellular space] + Phosphoenolpyruvate [cytosol] -> N-Acetyl-D-glucosamine 6-phosphate [cytosol] + Pyruvate [cytosol]
   Genes: PFFPKHCH_01054 and PFFPKHCH_01058

3. Acetate reversible transport via proton symport (ACt2r_1)
   Acetate [cytosol] + H+ [extracellular space] -> Acetate [extracellular space] + H+ [cytosol]

4. Adenosine transport in via proton symport (ADNt2)
   Adenosine [extracellular space] + H+ [extracellular space] -> Adenosine [cytosol] + H+ [cytosol]

5. ARBT6Pt
   Arbutin 6-phosphate [extracellular space] <-> Arbutin 6-phosphate [cytosol]

6. Arbutin transport via PEPPyr PTS (ARBTpts)
   Arbutin [extracellular space] + Phosphoenolpyruvate [cytosol] -> Arbutin 6-phosphate [cytosol] + Pyruvate [cytosol]
   Genes: PFFPKHCH_01054 and PFFPKHCH_01058 and PFFPKHCH_01495

7. L-arabinose transport via ABC system (ARBabc), EC 3.6.3.17
   L-Arabinose [extracellular space] + ATP [cytosol] + H2O [cytosol] -> ADP [cytosol] + L-Arabinose [cytosol] + H+ [cytosol] + Phosphate [cytosol]
   Genes: PFFPKHCH_00740 and PFFPKHCH_00969

8. Calcium efflux  via ABC system (CA2abc1), EC 3.6.3.8
   ATP [cytosol] + Calcium [cytosol] + H2O [cytosol] -> ADP [cytosol] + Calcium [extracellular space] + H+ [cytosol] + Phosphate [cytosol]
   Genes: PFFPKHCH_01567

9. Cellobiose transport (transport mechanism unknown - evidence from biolog data) (CELLB_Et)
   Cellobiose [extracellular space] <-> Cellobiose [cytosol]

10. CMP transport inout via proton symport (CMPt6)
   CMP [extracellular space] + H+ [extracellular space] -> CMP [cytosol] + H+ [cytosol]

11. COAt
   CoA [extracellular space] <-> CoA [cytosol]

12. Cobalt transport via ABC system (COabc)
   ATP [cytosol] + Co2+ [extracellular space] + H2O [cytosol] -> ADP [cytosol] + Co2+ [cytosol] + H+ [cytosol] + Phosphate [cytosol]
   Genes: PFFPKHCH_01133

13. Major Facilitator(MFS) TCDB:2.A.1.14.6 (Clt)
   Chloride [extracellular space] <-> Chloride [cytosol]
   Genes: PFFPKHCH_01156

14. Copper export via ATPase (Cut1), EC 3.6.3.4
   ATP [cytosol] + Copper [cytosol] + H2O [cytosol] -> ADP [cytosol] + Copper [extracellular space] + H+ [cytosol] + Phosphate [cytosol]
   Genes: PFFPKHCH_00267

15. D-alanine transport via proton symport (DALAt2r)
   D-Alanine [extracellular space] + H+ [extracellular space] -> D-Alanine [cytosol] + H+ [cytosol]
   Genes: PFFPKHCH_00027

16. Dipeptide transport via ABC system  gly asp (DIPEPabc13)
   ATP [cytosol] + Gly asp L [extracellular space] + H2O [cytosol] -> ADP [cytosol] + Gly asp L [cytosol] + H+ [cytosol] + Phosphate [cytosol]
   Genes: PFFPKHCH_00409 and PFFPKHCH_00463

17. Dipeptide transport via ABC system  cgly (DIPEPabc15)
   ATP [cytosol] + Cys Gly [extracellular space] + H2O [cytosol] -> ADP [cytosol] + Cys Gly [cytosol] + H+ [cytosol] + Phosphate [cytosol]
   Genes: PFFPKHCH_00409 and PFFPKHCH_00463

18. Iron (II) transport via ABC system (FE2abc)
   ATP [cytosol] + Fe2+ [extracellular space] + H2O [cytosol] -> ADP [cytosol] + Fe2+ [cytosol] + H+ [cytosol] + Phosphate [cytosol]
   Genes: PFFPKHCH_00715

19. Iron (III) transport via ABC system (FE3abc), EC 3.6.3.30
   ATP [cytosol] + Iron (Fe3+) [extracellular space] + H2O [cytosol] -> ADP [cytosol] + Iron (Fe3+) [cytosol] + H+ [cytosol] + Phosphate [cytosol]
   Genes: PFFPKHCH_00338 or PFFPKHCH_00340 or PFFPKHCH_01127 or PFFPKHCH_01361 or (PFFPKHCH_00338 and PFFPKHCH_00340) or (PFFPKHCH_00340 and PFFPKHCH_01127)

20. Ferric iron uptake, plasma membrane (FE3t)
   Iron (Fe3+) [extracellular space] <-> Iron (Fe3+) [cytosol]
   Genes: PFFPKHCH_00810 and PFFPKHCH_00811 and PFFPKHCH_00812

21. Iron  III  dicitrate transport via ABC system (FEDCabc)
   ATP [cytosol] + 2 Citrate [extracellular space] + Iron (Fe3+) [extracellular space] + H2O [cytosol] -> ADP [cytosol] + 2 Citrate [cytosol] + Iron (Fe3+) [cytosol] + H+ [cytosol] + Phosphate [cytosol]
   Genes: PFFPKHCH_01127

22. D-fructose transport via PEP:Pyr PTS (FRUpts)
   D-Fructose [extracellular space] + Phosphoenolpyruvate [cytosol] -> D-Fructose 1-phosphate [cytosol] + Pyruvate [cytosol]
   Genes: PFFPKHCH_01055 or (PFFPKHCH_01054 and PFFPKHCH_01058) or (PFFPKHCH_01054 and PFFPKHCH_01055 and PFFPKHCH_01058)

23. FUMt3
   Fumarate [cytosol] + H+ [extracellular space] -> Fumarate [extracellular space] + H+ [cytosol]

24. Galactomannan transport via ABC system (GALMAN4abc)
   ATP [cytosol] + Galactomannan(n=4 repeat units mannose, alpha-1,4 man) [extracellular space] + H2O [cytosol] -> ADP [cytosol] + Galactomannan(n=4 repeat units mannose, alpha-1,4 man) [cytosol] + H+ [cytosol] + Phosphate [cytosol]
   Genes: PFFPKHCH_00409 and PFFPKHCH_01601

25. Galactomannan transport via ABC system (GALMAN6abc)
   ATP [cytosol] + Galactomannan(n=6 repeat units mannose, alpha-1,4 man) [extracellular space] + H2O [cytosol] -> ADP [cytosol] + Galactomannan(n=6 repeat units mannose, alpha-1,4 man) [cytosol] + H+ [cytosol] + Phosphate [cytosol]
   Genes: PFFPKHCH_00409 and PFFPKHCH_01601

26. D-glucosamine transport via PEP:Pyr PTS (GAMpts)
   D-Glucosamine [extracellular space] + Phosphoenolpyruvate [cytosol] -> D-Glucosamine 6-phosphate [cytosol] + Pyruvate [cytosol]
   Genes: PFFPKHCH_01054 and PFFPKHCH_01058 and PFFPKHCH_01495

27. D-glucose transport via PEP:Pyr PTS (GLCpts)
   D-Glucose [extracellular space] + Phosphoenolpyruvate [cytosol] -> D-Glucose 6-phosphate [cytosol] + Pyruvate [cytosol]
   Genes: PFFPKHCH_01054 and PFFPKHCH_01058 and PFFPKHCH_01475

28. L-glutamine transport via ABC system (GLNabc), EC 3.6.3.21
   ATP [cytosol] + L-Glutamine [extracellular space] + H2O [cytosol] -> ADP [cytosol] + L-Glutamine [cytosol] + H+ [cytosol] + Phosphate [cytosol]
   Genes: PFFPKHCH_00677 or (PFFPKHCH_00456 and PFFPKHCH_00677)

29. H2s transport (diffusion) (H2St1)
   Hydrogen sulfide [cytosol] <-> Hydrogen sulfide [extracellular space]
   Genes: none (spontaneous)

30. L isoleucine reversible transport via proton symport (ILEt2r)
   H+ [extracellular space] + L-Isoleucine [extracellular space] -> H+ [cytosol] + L-Isoleucine [cytosol]
   Genes: PFFPKHCH_00310

31. Inositol transport in via ABC transport (INSTabc)
   ATP [cytosol] + H2O [cytosol] + Myo-Inositol [extracellular space] -> ADP [cytosol] + H+ [cytosol] + Myo-Inositol [cytosol] + Phosphate [cytosol]
   Genes: PFFPKHCH_00740

32. Inositol transport in via proton symport (INSTt2)
   H+ [extracellular space] + Myo-Inositol [extracellular space] -> H+ [cytosol] + Myo-Inositol [cytosol]
   Genes: PFFPKHCH_01532

33. Potassium transport via uniport (facilitated diffusion) (Kt1)
   Potassium [extracellular space] <-> Potassium [cytosol]
   Genes: PFFPKHCH_01167

34. Lactose transport via ABC system (import) (LCTSabc)
   ATP [cytosol] + H2O [cytosol] + Lactose [extracellular space] -> ADP [cytosol] + H+ [cytosol] + Lactose [cytosol] + Phosphate [cytosol]
   Genes: PFFPKHCH_00969 and PFFPKHCH_00970

35. L leucine reversible transport via proton symport (LEUt2r)
   H+ [extracellular space] + L-Leucine [extracellular space] -> H+ [cytosol] + L-Leucine [cytosol]
   Genes: PFFPKHCH_00310

36. Maltohexaose transport via ABC system (MALTHXabc)
   ATP [cytosol] + H2O [cytosol] + Maltohexaose [extracellular space] -> ADP [cytosol] + H+ [cytosol] + Maltohexaose [cytosol] + Phosphate [cytosol]

37. Maltose transport via ABC system (MALTabc), EC 3.6.3.19
   ATP [cytosol] + H2O [cytosol] + Maltose [extracellular space] -> ADP [cytosol] + H+ [cytosol] + Maltose [cytosol] + Phosphate [cytosol]
   Genes: PFFPKHCH_00971 or (PFFPKHCH_00706 and PFFPKHCH_00707 and PFFPKHCH_00708)

38. MAN1P transport inout via proton symport (MAN1Pt6)
   H+ [extracellular space] + D-Mannose 1-phosphate [extracellular space] <-> H+ [cytosol] + D-Mannose 1-phosphate [cytosol]

39. D-mannose transport via PEP:Pyr PTS (MANpts)
   D-Mannose [extracellular space] + Phosphoenolpyruvate [cytosol] -> D-Mannose 6-phosphate [cytosol] + Pyruvate [cytosol]
   Genes: PFFPKHCH_01054 and PFFPKHCH_01058

40. Melibiose transport (transport mechanism unknown - evidence from biolog data) (MELIB_Et)
   Melibiose [extracellular space] <-> Melibiose [cytosol]

41. L methionine R oxide transport via ABC system (METSRabc)
   ATP [cytosol] + H2O [cytosol] + L methionine R oxide [extracellular space] -> ADP [cytosol] + H+ [cytosol] + L methionine R oxide [cytosol] + Phosphate [cytosol]
   Genes: PFFPKHCH_01472 and PFFPKHCH_01473 and PFFPKHCH_01474

42. L methionine S oxide transport via ABC system (METSabc)
   ATP [cytosol] + H2O [cytosol] + L Methionine S oxide [extracellular space] -> ADP [cytosol] + H+ [cytosol] + L Methionine S oxide [cytosol] + Phosphate [cytosol]
   Genes: PFFPKHCH_01472 and PFFPKHCH_01473 and PFFPKHCH_01474

43. L-methionine transport via ABC system (METabc)
   ATP [cytosol] + H2O [cytosol] + L-Methionine [extracellular space] -> ADP [cytosol] + H+ [cytosol] + L-Methionine [cytosol] + Phosphate [cytosol]
   Genes: PFFPKHCH_01472 and PFFPKHCH_01473 and PFFPKHCH_01474

44. D-Mannitol 1-phosphate transport (transport mechanism unknown - evidence from biolog data) (MNL1P_Et)
   D-Mannitol 1-phosphate [extracellular space] <-> D-Mannitol 1-phosphate [cytosol]

45. Mannitol transport via PEP:Pyr PTS (MNLpts)
   D-Mannitol [extracellular space] + Phosphoenolpyruvate [cytosol] -> D-Mannitol 1-phosphate [cytosol] + Pyruvate [cytosol]
   Genes: PFFPKHCH_01054 and PFFPKHCH_01058

46. Manganese transport via ABC system (MNabc), EC 3.6.3.35
   ATP [cytosol] + H2O [cytosol] + Manganese [extracellular space] -> ADP [cytosol] + H+ [cytosol] + Manganese [cytosol] + Phosphate [cytosol]
   Genes: PFFPKHCH_00161 or (PFFPKHCH_00735 and PFFPKHCH_00736 and PFFPKHCH_00737 and PFFPKHCH_00738)

47. Manganese transport in via proton symport (MNt2)
   H+ [extracellular space] + Manganese [extracellular space] -> H+ [cytosol] + Manganese [cytosol]
   Genes: PFFPKHCH_01738

48. Molybdate transport via ABC system (MOBDabc), EC 3.6.3.29
   ATP [cytosol] + H2O [cytosol] + Molybdate [extracellular space] -> ADP [cytosol] + H+ [cytosol] + Molybdate [cytosol] + Phosphate [cytosol]
   Genes: PFFPKHCH_00691

49. Methanesulfonate transport via ABC system (MSO3abc)
   ATP [cytosol] + H2O [cytosol] + Methanesulfonate [extracellular space] -> ADP [cytosol] + H+ [cytosol] + Methanesulfonate [cytosol] + Phosphate [cytosol]
   Genes: PFFPKHCH_00161

50. Nitrate transport in via nitrite antiport (NO3t7)
   Nitrite [cytosol] + Nitrate [extracellular space] -> Nitrite [extracellular space] + Nitrate [cytosol]

51. Phosphate transport in/out via three Na+ symporter (PIt7)
   3 Sodium [extracellular space] + Phosphate [extracellular space] -> 3 Sodium [cytosol] + Phosphate [cytosol]

52. Propanoyl phosphate transport (transport mechanism unknown - evidence from biolog data) (PPAP_Et)
   Propanoyl phosphate [extracellular space] <-> Propanoyl phosphate [cytosol]

53. Putrescine transport via ABC system (PTRCabc), EC 3.6.3.31
   ATP [cytosol] + H2O [cytosol] + Putrescine [extracellular space] -> ADP [cytosol] + H+ [cytosol] + Phosphate [cytosol] + Putrescine [cytosol]
   Genes: PFFPKHCH_00902

54. Riboflavin transport in via proton symport (RIBFLVt2)
   H+ [extracellular space] + Riboflavin C17H20N4O6 [extracellular space] -> H+ [cytosol] + Riboflavin C17H20N4O6 [cytosol]

55. D-ribose transport via ABC system (RIBabc), EC 3.6.3.17
   ATP [cytosol] + H2O [cytosol] + D-Ribose [extracellular space] -> ADP [cytosol] + H+ [cytosol] + Phosphate [cytosol] + D-Ribose [cytosol]

56. L-Rhamnose transport (transport mechanism unknown - evidence from biolog data) (RMN_Et)
   L-Rhamnose [extracellular space] <-> L-Rhamnose [cytosol]

57. L-rhamnose transport (ATP-dependent) (RMNabc)
   ATP [cytosol] + H2O [cytosol] + L-Rhamnose [extracellular space] -> ADP [cytosol] + H+ [cytosol] + Phosphate [cytosol] + L-Rhamnose [cytosol]
   Genes: PFFPKHCH_00408 and PFFPKHCH_00409

58. Siderophore Mediated Iron Acquisition: Staphyloferrin A export (SMIA1Eabc)
   ATP [cytosol] + H2O [cytosol] + Staphyloferrin A [cytosol] -> ADP [cytosol] + H+ [cytosol] + Phosphate [cytosol] + Staphyloferrin A [extracellular space]

59. Sucrose transport via PEP:Pyr PTS (SUCpts)
   Phosphoenolpyruvate [cytosol] + Sucrose [extracellular space] -> Pyruvate [cytosol] + Sucrose 6-phosphate [cytosol]
   Genes: PFFPKHCH_01054 and PFFPKHCH_01058

60. L threonine reversible transport via proton symport (THRt2r)
   H+ [extracellular space] + L-Threonine [extracellular space] -> H+ [cytosol] + L-Threonine [cytosol]

61. Trehalose transport via PEP:Pyr PTS (TREpts), EC 2.7.1.69
   Phosphoenolpyruvate [cytosol] + Trehalose [extracellular space] -> Pyruvate [cytosol] + Alpha,alpha'-Trehalose 6-phosphate [cytosol]
   Genes: PFFPKHCH_01054 and PFFPKHCH_01058

62. Tetradecanoate transport via proton symport (TTDCAt2)
   H+ [extracellular space] + Tetradecanoate (n-C14:0) [extracellular space] -> H+ [cytosol] + Tetradecanoate (n-C14:0) [cytosol]

63. Urate permease (URATEt_1)
   H+ [extracellular space] + Urate [extracellular space] -> H+ [cytosol] + Urate [cytosol]
   Genes: PFFPKHCH_00028

64. L valine reversible transport via proton symport (VALt2r)
   H+ [extracellular space] + L-Valine [extracellular space] -> H+ [cytosol] + L-Valine [cytosol]
   Genes: PFFPKHCH_00310

65. Xanthine transport in via proton symport (XANt2)
   H+ [extracellular space] + Xanthine [extracellular space] -> H+ [cytosol] + Xanthine [cytosol]
   Genes: PFFPKHCH_00028

66. D-xylose transport via ABC system (XYLabc)
   ATP [cytosol] + H2O [cytosol] + D-Xylose [extracellular space] -> ADP [cytosol] + H+ [cytosol] + Phosphate [cytosol] + D-Xylose [cytosol]
   Genes: PFFPKHCH_00408

67. Zinc transport via ABC system (ZNabc), EC 3.6.3.5
   ATP [cytosol] + H2O [cytosol] + Zinc [extracellular space] -> ADP [cytosol] + H+ [cytosol] + Phosphate [cytosol] + Zinc [cytosol]
   Genes: PFFPKHCH_00161 or PFFPKHCH_01159 or PFFPKHCH_01160 or (PFFPKHCH_01159 and PFFPKHCH_01161)

68. Facilitated diffusion (r0963)
   Folate [extracellular space] -> Folate [cytosol]

69. Acetoin transport via ABC system (ACTNabc)
   R Acetoin [extracellular space] + ATP [cytosol] + H2O [cytosol] -> R Acetoin [cytosol] + ADP [cytosol] + H+ [cytosol] + Phosphate [cytosol]
   Genes: PFFPKHCH_00748 and PFFPKHCH_01557

70. Acetoin efflux  via ABC system (ACTNabc1)
   R Acetoin [cytosol] + ATP [cytosol] + H2O [cytosol] -> R Acetoin [extracellular space] + ADP [cytosol] + H+ [cytosol] + Phosphate [cytosol]
   Genes: PFFPKHCH_00748 and PFFPKHCH_01557

71. D-methionine transport via ABC system (METDabc)
   ATP [cytosol] + H2O [cytosol] + D-Methionine [extracellular space] -> ADP [cytosol] + H+ [cytosol] + D-Methionine [cytosol] + Phosphate [cytosol]
   Genes: PFFPKHCH_01472 and PFFPKHCH_01473 and PFFPKHCH_01474

72. Methionine antiporter (METte)
   H+ [extracellular space] + D-Methionine [cytosol] -> H+ [cytosol] + D-Methionine [extracellular space]

Genes: PFFPKHCH_01054, PFFPKHCH_01058, PFFPKHCH_00748, PFFPKHCH_01557, PFFPKHCH_01495, PFFPKHCH_00740, PFFPKHCH_00969, PFFPKHCH_01567, PFFPKHCH_01133, PFFPKHCH_01156, PFFPKHCH_00267, PFFPKHCH_00027, PFFPKHCH_00409, PFFPKHCH_00463, PFFPKHCH_00715, PFFPKHCH_00338, PFFPKHCH_00340, PFFPKHCH_01127, PFFPKHCH_01361, PFFPKHCH_00810, PFFPKHCH_00811, PFFPKHCH_00812, PFFPKHCH_01055, PFFPKHCH_01601, PFFPKHCH_01475, PFFPKHCH_00677, PFFPKHCH_00456, PFFPKHCH_00310, PFFPKHCH_01532, PFFPKHCH_01167, PFFPKHCH_00970, PFFPKHCH_00971, PFFPKHCH_00706, PFFPKHCH_00707, PFFPKHCH_00708, PFFPKHCH_01472, PFFPKHCH_01473, PFFPKHCH_01474, PFFPKHCH_00161, PFFPKHCH_00735, PFFPKHCH_00736, PFFPKHCH_00737, PFFPKHCH_00738, PFFPKHCH_01738, PFFPKHCH_00691, PFFPKHCH_00902, PFFPKHCH_00408, PFFPKHCH_00028, PFFPKHCH_01159, PFFPKHCH_01160, PFFPKHCH_01161